# alpha-Linolenic acid metabolism - Burkholderia mallei BMQ
KEGG pathway bmaq00592
Organism: Burkholderia mallei BMQ (Prokaryotes > Bacteria > Betaproteobacteria > Burkholderia)
Genes are placed on KEGG's reference pathway by orthology. The organism may not use every step.
Class: Metabolism > Lipid metabolism

[Reactions]
3-Oxo-OPC8-CoA => OPC6-CoA. OPC6-CoA + Acetyl-CoA <=> CoA + 3-Oxo-OPC8-CoA (R07891, EC 2.3.1.16). Catalysed by acetyl-CoA acyltransferase: DM76_1581.
3-Oxo-OPC6-CoA => OPC4-CoA. OPC4-CoA + Acetyl-CoA <=> CoA + 3-Oxo-OPC6-CoA (R07895, EC 2.3.1.16). Catalysed by acetyl-CoA acyltransferase: DM76_1581.
3-Oxo-OPC4-CoA => (+)-7-Isojasmonic acid CoA. (+)-7-Isojasmonic acid CoA + Acetyl-CoA <=> CoA + 3-Oxo-OPC4-CoA (R07899, EC 2.3.1.16). Catalysed by acetyl-CoA acyltransferase: DM76_1581.
